Pyruvate metabolism in Pluralibacter gergoviae
Subsystem of KBase model GCF_000757785.1, a genome-scale metabolic model of Pluralibacter gergoviae. It holds 14 reactions and 23 genes.
The model file names no subsystems; reactions are grouped by the subsystem or pathway that their identifiers have in BiGG, VMH, KEGG or MetaCyc, so a group may be only a fragment of its pathway.

- H2O + NAD + L-Lactaldehyde <=> NADH + 2 H+ + L-Lactate in the cytosol. (S)-lactaldehyde:NAD+ oxidoreductase (EC 1.2.1.-, 1.2.1.21, 1.2.1.22), encoded by LG71_RS04510. KEGG R01446.
- 2 Cytochrome c3+ + L-Lactate <=> Pyruvate + 2 H+ + 2 Cytochrome c2+ in the cytosol. (S)-Lactate:ferricytochrome-c 2-oxidoreductase (EC 1.1.2.3), encoded by LG71_RS02215. KEGG R00196.
- 2 Cytochrome c3+ + D-Lactate <=> Pyruvate + 2 H+ + 2 Cytochrome c2+ in the cytosol. (R)-Lactate:ferricytochrome-c 2-oxidoreductase (EC 1.1.2.4), encoded by LG71_RS12385 and LG71_RS17365 and LG71_RS17550. KEGG R00197.
- H2O + ATP + Pyruvate => Phosphate + AMP + Phosphoenolpyruvate + 3 H+ in the cytosol. ATP:pyruvate,water phosphotransferase (EC 2.7.9.2), encoded by LG71_RS15055. KEGG R00199.
- Phosphate + Oxaloacetate + H+ <=> H2O + CO2 + Phosphoenolpyruvate in the cytosol. phosphate:oxaloacetate carboxy-lyase (adding phosphate;phosphoenolpyruvate-forming) (EC 4.1.1.31), encoded by LG71_RS04655. KEGG R00345.
- NAD + D-Lactate <=> NADH + Pyruvate + H+ in the cytosol. (R)-Lactate:NAD+ oxidoreductase (EC 1.1.1.28), encoded by LG71_RS12385 and LG71_RS17365 and LG71_RS17550. KEGG R00704.
- Acetyl-CoA + Formate <=> CoA + Pyruvate in the cytosol. Acetyl-CoA:formate C-acetyltransferase (EC 2.3.1.54), encoded by (LG71_RS19580 and LG71_RS10440 and LG71_RS20060) or (LG71_RS20055 and LG71_RS19585). KEGG R00212.
- H2O + Acetylphosphate => Phosphate + Acetate + H+ in the cytosol. Acetyl phosphate phosphohydrolase (EC 3.6.1.7), encoded by LG71_RS19290. KEGG R00317.
- H2O + (R)-S-Lactoylglutathione => GSH + H+ + D-Lactate in the cytosol. (R)-S-Lactoylglutathione hydrolase (EC 3.1.2.6), encoded by LG71_RS23485. KEGG R01736.
- (R)-S-Lactoylglutathione <=> GSH + 2-Oxopropanal in the cytosol. (R)-S-Lactoylglutathione methylglyoxal-lyase (isomerizing) (EC 4.4.1.5), encoded by LG71_RS03555 and LG71_RS08750 and LG71_RS15325. KEGG R02530.
- H2O + Acetyl-CoA + Glyoxalate => CoA + H+ + L-Malate in the cytosol. acetyl-CoA:glyoxylate C-acetyltransferase (thioester-hydrolysing, carboxymethyl-forming) (EC 2.3.3.9, 4.1.3.2), encoded by LG71_RS05225. KEGG R00472.
- FAD + H+ + L-Malate <=> Oxaloacetate + FADH2 in the cytosol. (S)-Malate:(acceptor) oxidoreductase (EC 1.1.5.4), encoded by LG71_RS12205 and LG71_RS11990. KEGG R01257.
- NAD + L-Malate => NADH + CO2 + Pyruvate in the cytosol. (S)-malate:NAD+ oxidoreductase (decarboxylating) (EC 1.1.1.38, 1.1.1.39), encoded by LG71_RS13310 and LG71_RS16785. KEGG R00214.
- NADP + L-Malate => NADPH + CO2 + Pyruvate in the cytosol. (S)-Malate:NADP+ oxidoreductase(oxaloacetate-decarboxylating) (EC 1.1.1.40), encoded by LG71_RS11030. KEGG R00216.

Genes: LG71_RS12205, LG71_RS11990, LG71_RS12385, LG71_RS17365, LG71_RS17550, LG71_RS15055, LG71_RS04655, LG71_RS02215, LG71_RS04510, LG71_RS13310, LG71_RS16785, LG71_RS19290, LG71_RS11030, LG71_RS23485, LG71_RS19580, LG71_RS10440, LG71_RS20060, LG71_RS20055, LG71_RS19585, LG71_RS05225, LG71_RS03555, LG71_RS08750, LG71_RS15325